Alanine, aspartate and glutamate metabolism in Chlamydia trachomatis E/SotonE8
Subsystem of Path2Models BMID000000142472, a genome-scale metabolic model of Chlamydia trachomatis E/SotonE8. It holds 4 reactions and 3 genes.
The model assigns no subsystems; reactions are grouped by the KEGG pathway of their KEGG reaction, so a group may be only a fragment of its pathway. Arrows are two-way because the pipeline did not curate directions.

- L-glutamine zwitterion + beta-D-fructofuranose 6-phosphate(2-) ⇌ 2-ammonio-2-deoxy-D-glucopyranose 6-phosphate(1-) + L-glutamate in the intracellular. L-glutamine:D-fructose-6-phosphate isomerase (deaminating) (EC 2.6.1.16), encoded by SOTONE8_00876 or MetaCyc_GJU4_869_MONOMER.
- oxaloacetate + L-glutamate ⇌ 2-oxoglutarate + L-aspartate(1-) in the intracellular. L-Aspartate:2-oxoglutarate aminotransferase (EC 2.6.1.1), encoded by MetaCyc_GJU4_672_MONOMER.
- H(+) + IMP(2-) + L-aspartate(1-) + GTP ⇌ 2 H(+) + GDP(2-) + N(6)-(1,2-dicarboxylatoethyl)-AMP(4-) + phosphate in the intracellular. IMP:L-aspartate ligase (GDP-forming) (EC 6.3.4.4), no gene assigned.
- AMP + fumarate(2-) ⇌ N(6)-(1,2-dicarboxylatoethyl)-AMP(4-) in the intracellular. N6-(1,2-dicarboxyethyl)AMP AMP-lyase (fumarate-forming) (EC 4.3.2.2), no gene assigned.